Pathway: Ribosome - Mycoplasmopsis synoviae ATCC 25204
KEGG pathway mso03010
Organism: Mycoplasmopsis synoviae ATCC 25204 (Prokaryotes > Bacteria > Mycoplasmatota > Mycoplasmopsis)
Derived from the reference map by orthology, which does not show that the pathway is active here.
Only part of this genome's gene assignments is listed here.
Class: Genetic Information Processing > Translation

Genes
- VY93_02260: 50S ribosomal protein L10 [K02864]
- VY93_03415: 50S ribosomal protein L15 [K02876]
- rplW (VY93_03495): large subunit ribosomal protein L23 [K02892]
- rpmC (VY93_03465): large subunit ribosomal protein L29 [K02904]
- rpmJ (VY93_03175): large subunit ribosomal protein L36 [K02919]
- rplL (VY93_02265): large subunit ribosomal protein L7/L12 [K02935]
- rpsN (VY93_03440): small subunit ribosomal protein S14 [K02954]
- VY93_03460: 30S ribosomal protein S17 [K02961]
- VY93_00385: 30S ribosomal protein S20 [K02968]
- VY93_02610: 30S ribosomal protein S4 [K02986]
- VY93_00260: 30S ribosomal protein S7 [K02992]
